Pathway: Metabolic pathways - Capnocytophaga sp. FDAARGOS_737 (part 2 of 4)
KEGG pathway capf01100
Organism: Capnocytophaga sp. FDAARGOS_737 (Prokaryotes > Bacteria > Bacteroidota > Capnocytophaga)
The steps and any description are KEGG's general ones. This genome's genes are matched to them by orthology.
Only part of this genome's gene assignments is listed here.

Phosphate acetyltransferase-acetate kinase pathway, acetyl-CoA => acetate (module M00579, complete in this genome)
Step 1: Acetyl-CoA <=> Acetyl phosphate. Acetyl-CoA + Orthophosphate <=> CoA + Acetyl phosphate (R00230, EC 2.3.1.8). Catalysed by phosphate acetyltransferase: FOC45_06135.
Step 2: Acetyl phosphate <=> Acetate. ATP + Acetate <=> ADP + Acetyl phosphate (R00315, EC 2.7.2.1). Catalysed by acetate kinase: FOC45_06140.

Proline degradation, proline => glutamate (module M00970, complete in this genome)
Step 1: L-Proline <=> (S)-1-Pyrroline-5-carboxylate. L-Proline + Quinone <=> (S)-1-Pyrroline-5-carboxylate + Hydroquinone (R01253, EC 1.5.5.2). Catalysed by proline dehydrogenase: FOC45_07760.
Step 2: (S)-1-Pyrroline-5-carboxylate <=> L-Glutamate 5-semialdehyde. L-Glutamate 5-semialdehyde <=> (S)-1-Pyrroline-5-carboxylate + H2O (R03314). Non-enzymatic.
Step 3: L-Glutamate 5-semialdehyde <=> L-Glutamate. L-Glutamate 5-semialdehyde + NADP+ + H2O <=> L-Glutamate + NADPH + H+ (R13148, EC 1.2.1.88). Catalysed by 1-pyrroline-5-carboxylate dehydrogenase: pruA (FOC45_07855).

GDP-L-Fuc biosynthesis, GDP-Man => GDP-L-Fuc (module M01016, complete in this genome)
Step 1: GDP-mannose <=> GDP-4-dehydro-6-deoxy-D-mannose. GDP-mannose <=> GDP-4-dehydro-6-deoxy-D-mannose + H2O (R00888, EC 4.2.1.47). Catalysed by GDPmannose 4,6-dehydratase: gmd (FOC45_00355).
Step 2: GDP-4-dehydro-6-deoxy-D-mannose <=> GDP-L-fucose. GDP-L-fucose + NADP+ <=> GDP-4-dehydro-6-deoxy-D-mannose + NADPH + H+ (R05692, EC 1.1.1.271). Catalysed by GDP-L-fucose synthase: FOC45_00345.

Tetrahydrofolate biosynthesis, GTP => THF (module M00126, partly present)
Step 1: GTP <=> Formamidopyrimidine nucleoside triphosphate. GTP + H2O <=> Formamidopyrimidine nucleoside triphosphate (R00428, EC 3.5.4.16). Catalysed by GTP cyclohydrolase IA: folE (FOC45_06400).
Step 2: Formamidopyrimidine nucleoside triphosphate <=> 2,5-Diaminopyrimidine nucleoside triphosphate. Formamidopyrimidine nucleoside triphosphate + H2O <=> 2,5-Diaminopyrimidine nucleoside triphosphate + Formate (R05046, EC 3.5.4.16). Catalysed by GTP cyclohydrolase IA: folE.
Step 3: 2,5-Diaminopyrimidine nucleoside triphosphate <=> 2,5-Diamino-6-(5'-triphosphoryl-3',4'-trihydroxy-2'-oxopentyl)-amino-4-oxopyrimidine (R05048, EC 3.5.4.16). Catalysed by GTP cyclohydrolase IA: folE.
Step 4: 2,5-Diamino-6-(5'-triphosphoryl-3',4'-trihydroxy-2'-oxopentyl)-amino-4-oxopyrimidine <=> 7,8-Dihydroneopterin 3'-triphosphate. 7,8-Dihydroneopterin 3'-triphosphate + H2O <=> 2,5-Diamino-6-(5'-triphosphoryl-3',4'-trihydroxy-2'-oxopentyl)-amino-4-oxopyrimidine (R04639, EC 3.5.4.16). Catalysed by GTP cyclohydrolase IA: folE.
Step 5: 7,8-Dihydroneopterin 3'-triphosphate <=> Dihydroneopterin phosphate. Reaction R04638.
Step 6: Dihydroneopterin phosphate <=> 7,8-Dihydroneopterin. Reaction R04621.
  Alternative to steps 5-6: 7,8-Dihydroneopterin 3'-triphosphate <=> 7,8-Dihydroneopterin. 7,8-Dihydroneopterin 3'-triphosphate + 3 H2O <=> 7,8-Dihydroneopterin + 3 Orthophosphate (R04620, EC 3.1.3.1). Catalysed by alkaline phosphatase: FOC45_01705.
Step 7: 7,8-Dihydroneopterin <=> 6-(Hydroxymethyl)-7,8-dihydropterin. 7,8-Dihydroneopterin <=> Glycolaldehyde + 6-(Hydroxymethyl)-7,8-dihydropterin (R03504, EC 4.1.2.25). Catalysed by 7,8-dihydroneopterin aldolase/epimerase/oxygenase: folB (FOC45_10860).
Step 8: 6-(Hydroxymethyl)-7,8-dihydropterin <=> 6-Hydroxymethyl-7,8-dihydropterin diphosphate. Reaction R03503.
Step 9: From the product of step 7: 6-(Hydroxymethyl)-7,8-dihydropterin <=> Dihydropteroate. 6-(Hydroxymethyl)-7,8-dihydropterin + 4-Aminobenzoate <=> Dihydropteroate + H2O (R03066, EC 2.5.1.15). Catalysed by dihydropteroate synthase: folP (FOC45_03970).
Step 10: From the product of step 8: 6-Hydroxymethyl-7,8-dihydropterin diphosphate <=> Dihydropteroate. 6-Hydroxymethyl-7,8-dihydropterin diphosphate + 4-Aminobenzoate <=> Diphosphate + Dihydropteroate (R03067, EC 2.5.1.15). Catalysed by dihydropteroate synthase: folP.
Step 11: Dihydropteroate <=> Dihydrofolate. ATP + Dihydropteroate + L-Glutamate <=> ADP + Orthophosphate + Dihydrofolate (R02237, EC 6.3.2.12, 6.3.2.17). Catalysed by dihydrofolate synthase / folylpolyglutamate synthase: FOC45_07330.
Step 12: Dihydrofolate <=> Tetrahydrofolate. Tetrahydrofolate + NAD+ <=> Dihydrofolate + NADH + H+ (R00936, EC 1.5.1.3). Catalysed by dihydrofolate reductase: FOC45_09245. Alternatively: Tetrahydrofolate + NADP+ <=> Dihydrofolate + NADPH + H+ (R00939, EC 1.5.1.3). Catalysed by dihydrofolate reductase: FOC45_09245.

KDO2-lipid A biosynthesis, Raetz pathway, LpxL-LpxM type (module M00060, partly present)
Step 1: UDP-N-acetyl-alpha-D-glucosamine <=> UDP-3-O-(3-hydroxytetradecanoyl)-N-acetylglucosamine. (3R)-3-Hydroxytetradecanoyl-[acyl-carrier protein] + UDP-N-acetyl-alpha-D-glucosamine <=> Acyl-carrier protein + UDP-3-O-(3-hydroxytetradecanoyl)-N-acetylglucosamine (R04567, EC 2.3.1.129). Catalysed by UDP-N-acetylglucosamine acyltransferase: lpxA (FOC45_08180).
Step 2: UDP-3-O-(3-hydroxytetradecanoyl)-N-acetylglucosamine <=> UDP-3-O-(3-hydroxytetradecanoyl)-D-glucosamine. UDP-3-O-(3-hydroxytetradecanoyl)-N-acetylglucosamine + H2O <=> UDP-3-O-(3-hydroxytetradecanoyl)-D-glucosamine + Acetate (R04587, EC 3.5.1.108). Catalysed by UDP-3-O-[3-hydroxymyristoyl] N-acetylglucosamine deacetylase / 3-hydroxyacyl-[acyl-carrier-protein] dehydratase: FOC45_08185.
Step 3: UDP-3-O-(3-hydroxytetradecanoyl)-D-glucosamine <=> UDP-2,3-bis(3-hydroxytetradecanoyl)glucosamine. UDP-3-O-(3-hydroxytetradecanoyl)-D-glucosamine + (3R)-3-Hydroxytetradecanoyl-[acyl-carrier protein] <=> UDP-2,3-bis(3-hydroxytetradecanoyl)glucosamine + Acyl-carrier protein (R04550, EC 2.3.1.191). Catalysed by UDP-3-O-[3-hydroxymyristoyl] glucosamine N-acyltransferase: FOC45_08170, lpxD (FOC45_08190).
Step 4: UDP-2,3-bis(3-hydroxytetradecanoyl)glucosamine <=> Lipid X. UDP-2,3-bis(3-hydroxytetradecanoyl)glucosamine + H2O <=> UMP + Lipid X (R04549, EC 3.6.1.54). Catalysed by UDP-2,3-diacylglucosamine hydrolase: FOC45_00055.
Step 5: UDP-2,3-bis(3-hydroxytetradecanoyl)glucosamine + Lipid X <=> Lipid A disaccharide. UDP-2,3-bis(3-hydroxytetradecanoyl)glucosamine + Lipid X <=> UDP + Lipid A disaccharide (R04606, EC 2.4.1.182). Catalysed by lipid-A-disaccharide synthase: lpxB (FOC45_05035).
Step 6: Lipid A disaccharide <=> 2,3,2'3'-Tetrakis(3-hydroxytetradecanoyl)-D-glucosaminyl-1,6-beta-D-glucosamine 1,4'-bisphosphate. ATP + Lipid A disaccharide <=> ADP + 2,3,2'3'-Tetrakis(3-hydroxytetradecanoyl)-D-glucosaminyl-1,6-beta-D-glucosamine 1,4'-bisphosphate (R04657, EC 2.7.1.130). Catalysed by tetraacyldisaccharide 4'-kinase: lpxK (FOC45_03035).
Step 7: 2,3,2'3'-Tetrakis(3-hydroxytetradecanoyl)-D-glucosaminyl-1,6-beta-D-glucosamine 1,4'-bisphosphate <=> 3-Deoxy-D-manno-octulosonyl-lipid IV(A). 2,3,2'3'-Tetrakis(3-hydroxytetradecanoyl)-D-glucosaminyl-1,6-beta-D-glucosamine 1,4'-bisphosphate + CMP-3-deoxy-D-manno-octulosonate <=> 3-Deoxy-D-manno-octulosonyl-lipid IV(A) + CMP (R04658, EC 2.4.99.12). Catalysed by 3-deoxy-D-manno-octulosonic-acid transferase: FOC45_00210.
Step 8: 3-Deoxy-D-manno-octulosonyl-lipid IV(A) <=> KDO2-lipid IVA. 3-Deoxy-D-manno-octulosonyl-lipid IV(A) + CMP-3-deoxy-D-manno-octulosonate <=> KDO2-lipid IVA + CMP (R05074, EC 2.4.99.13). Catalysed by 3-deoxy-D-manno-octulosonic-acid transferase: FOC45_00210.
Step 9: KDO2-lipid IVA <=> Lauroyl-KDO2-lipid IV(A). Dodecanoyl-[acyl-carrier protein] + KDO2-lipid IVA <=> Lauroyl-KDO2-lipid IV(A) + Acyl-carrier protein (R05146, EC 2.3.1.241). Catalysed by Kdo2-lipid IVA lauroyltransferase/acyltransferase: FOC45_02145.
Step 10: Lauroyl-KDO2-lipid IV(A) <=> KDO2-lipid A. Reaction R05075.

Glycolysis (Embden-Meyerhof pathway), glucose => pyruvate (module M00001, partly present)
Step 1: alpha-D-Glucose <=> alpha-D-Glucose 6-phosphate. Reaction R01786 or R02189 or R09085.
Step 2: alpha-D-Glucose 6-phosphate <=> D-Fructose 6-phosphate (R13199, EC 5.3.1.9). Catalysed by glucose-6-phosphate isomerase: FOC45_11885.
Step 3: D-Fructose 6-phosphate <=> D-Fructose 1,6-bisphosphate. ATP + D-Fructose 6-phosphate <=> ADP + D-Fructose 1,6-bisphosphate (R00756, EC 2.7.1.11). Catalysed by 6-phosphofructokinase 1: pfkA (FOC45_08250).
Step 4: D-Fructose 1,6-bisphosphate <=> Glycerone phosphate + D-Glyceraldehyde 3-phosphate. Reaction R01068 (FOC45_00615, fbaA), as in step 7 of module M00003.
Step 5: Glycerone phosphate <=> D-Glyceraldehyde 3-phosphate. Reaction R01015 (FOC45_04010), as in step 6 of module M00003.
Step 6: D-Glyceraldehyde 3-phosphate <=> 3-Phospho-D-glyceroyl phosphate. Reaction R01061 (gap), as in step 5 of module M00003.
Step 7: 3-Phospho-D-glyceroyl phosphate <=> 3-Phospho-D-glycerate. Reaction R01512 (pgk), as in step 4 of module M00003.
Step 8: 3-Phospho-D-glycerate <=> 2-Phospho-D-glycerate. Reaction R01518 (gpmA), as in step 3 of module M00003.
Step 9: 2-Phospho-D-glycerate <=> Phosphoenolpyruvate. Reaction R00658 (FOC45_02190), as in step 2 of module M00003.
Step 10: Phosphoenolpyruvate <=> Pyruvate. ATP + Pyruvate <=> ADP + Phosphoenolpyruvate (R00200, EC 2.7.1.40). Catalysed by pyruvate kinase: pyk (FOC45_01190).

Lysine biosynthesis, succinyl-DAP pathway, aspartate => lysine (module M00016, partly present)
Step 1: L-Aspartate <=> 4-Phospho-L-aspartate. ATP + L-Aspartate <=> ADP + 4-Phospho-L-aspartate (R00480, EC 2.7.2.4). Catalysed by aspartate kinase: FOC45_02055; bifunctional aspartokinase / homoserine dehydrogenase 1: thrA (FOC45_09425).
Step 2: 4-Phospho-L-aspartate <=> L-Aspartate 4-semialdehyde. L-Aspartate 4-semialdehyde + Orthophosphate + NADP+ <=> 4-Phospho-L-aspartate + NADPH + H+ (R02291, EC 1.2.1.11). Catalysed by aspartate-semialdehyde dehydrogenase: FOC45_06590.
Step 3: L-Aspartate 4-semialdehyde <=> (2S,4S)-4-Hydroxy-2,3,4,5-tetrahydrodipicolinate. L-Aspartate 4-semialdehyde + Pyruvate <=> (2S,4S)-4-Hydroxy-2,3,4,5-tetrahydrodipicolinate + H2O (R10147, EC 4.3.3.7). Catalysed by 4-hydroxy-tetrahydrodipicolinate synthase: FOC45_06435.
Step 4: (2S,4S)-4-Hydroxy-2,3,4,5-tetrahydrodipicolinate <=> 2,3,4,5-Tetrahydrodipicolinate. 2,3,4,5-Tetrahydrodipicolinate + NAD+ + H2O <=> (2S,4S)-4-Hydroxy-2,3,4,5-tetrahydrodipicolinate + NADH + H+ (R04198, EC 1.17.1.8). Catalysed by 4-hydroxy-tetrahydrodipicolinate reductase: dapB (FOC45_04075). Alternatively: 2,3,4,5-Tetrahydrodipicolinate + NADP+ + H2O <=> (2S,4S)-4-Hydroxy-2,3,4,5-tetrahydrodipicolinate + NADPH + H+ (R04199, EC 1.17.1.8). Catalysed by 4-hydroxy-tetrahydrodipicolinate reductase: dapB.
Step 5: 2,3,4,5-Tetrahydrodipicolinate <=> N-Succinyl-2-L-amino-6-oxoheptanedioate. Succinyl-CoA + 2,3,4,5-Tetrahydrodipicolinate + H2O <=> CoA + N-Succinyl-2-L-amino-6-oxoheptanedioate (R04365, EC 2.3.1.117). Catalysed by 2,3,4,5-tetrahydropyridine-2,6-dicarboxylate N-succinyltransferase: FOC45_09485.
Step 6: N-Succinyl-2-L-amino-6-oxoheptanedioate <=> N-Succinyl-LL-2,6-diaminoheptanedioate. N-Succinyl-LL-2,6-diaminoheptanedioate + 2-Oxoglutarate <=> N-Succinyl-2-L-amino-6-oxoheptanedioate + L-Glutamate (R04475, EC 2.6.1.17). Catalysed by acetylornithine/N-succinyldiaminopimelate aminotransferase: FOC45_09005.
Step 7: N-Succinyl-LL-2,6-diaminoheptanedioate <=> LL-2,6-Diaminoheptanedioate. Reaction R02734.
Step 8: LL-2,6-Diaminoheptanedioate <=> meso-2,6-Diaminoheptanedioate (R02735, EC 5.1.1.7). Catalysed by diaminopimelate epimerase: FOC45_08305.
Step 9: meso-2,6-Diaminoheptanedioate <=> L-Lysine. meso-2,6-Diaminoheptanedioate <=> L-Lysine + CO2 (R00451, EC 4.1.1.20). Catalysed by diaminopimelate decarboxylase: lysA (FOC45_08075).

Riboflavin biosynthesis, plants and bacteria, GTP => riboflavin/FMN/FAD (module M00125, partly present)
Step 1: GTP <=> 2,5-Diamino-6-(5-phospho-D-ribosylamino)pyrimidin-4(3H)-one. GTP + 4 H2O <=> Formate + 2,5-Diamino-6-(5-phospho-D-ribosylamino)pyrimidin-4(3H)-one + 2 Orthophosphate (R00425, EC 3.5.4.25). Catalysed by 3,4-dihydroxy 2-butanone 4-phosphate synthase / GTP cyclohydrolase II: ribB (FOC45_05865).
Step 2: 2,5-Diamino-6-(5-phospho-D-ribosylamino)pyrimidin-4(3H)-one <=> 5-Amino-6-(5'-phosphoribosylamino)uracil. 2,5-Diamino-6-(5-phospho-D-ribosylamino)pyrimidin-4(3H)-one + H2O <=> 5-Amino-6-(5'-phosphoribosylamino)uracil + Ammonia (R03459, EC 3.5.4.26). Catalysed by diaminohydroxyphosphoribosylaminopyrimidine deaminase / 5-amino-6-(5-phosphoribosylamino)uracil reductase: ribD (FOC45_10810).
Step 3: 5-Amino-6-(5'-phosphoribosylamino)uracil <=> 5-Amino-6-(5'-phospho-D-ribitylamino)uracil. 5-Amino-6-(5'-phospho-D-ribitylamino)uracil + NADP+ <=> 5-Amino-6-(5'-phosphoribosylamino)uracil + NADPH + H+ (R03458, EC 1.1.1.193). Catalysed by diaminohydroxyphosphoribosylaminopyrimidine deaminase / 5-amino-6-(5-phosphoribosylamino)uracil reductase: ribD.
Step 4: 5-Amino-6-(5'-phospho-D-ribitylamino)uracil <=> 5-Amino-6-(1-D-ribitylamino)uracil. Reaction R07280.
Step 5: New starting compound: D-Ribulose 5-phosphate <=> L-3,4-Dihydroxybutan-2-one 4-phosphate. D-Ribulose 5-phosphate <=> L-3,4-Dihydroxybutan-2-one 4-phosphate + Formate (R07281, EC 4.1.99.12). Catalysed by 3,4-dihydroxy 2-butanone 4-phosphate synthase / GTP cyclohydrolase II: ribB.
Step 6: 5-Amino-6-(1-D-ribitylamino)uracil + L-3,4-Dihydroxybutan-2-one 4-phosphate <=> 6,7-Dimethyl-8-(D-ribityl)lumazine. 5-Amino-6-(1-D-ribitylamino)uracil + L-3,4-Dihydroxybutan-2-one 4-phosphate <=> 6,7-Dimethyl-8-(D-ribityl)lumazine + 2 H2O + Orthophosphate (R04457, EC 2.5.1.78). Catalysed by 6,7-dimethyl-8-ribityllumazine synthase: FOC45_01925.
Step 7: 6,7-Dimethyl-8-(D-ribityl)lumazine <=> Riboflavin. 2 6,7-Dimethyl-8-(D-ribityl)lumazine <=> Riboflavin + 5-Amino-6-(1-D-ribitylamino)uracil (R00066, EC 2.5.1.9). Catalysed by riboflavin synthase: FOC45_01730.
Step 8: Riboflavin <=> FMN. ATP + Riboflavin <=> ADP + FMN (R00549, EC 2.7.1.26). Catalysed by riboflavin kinase / FMN adenylyltransferase: FOC45_07925.
Step 9: FMN <=> FAD. ATP + FMN <=> Diphosphate + FAD (R00161, EC 2.7.7.2). Catalysed by riboflavin kinase / FMN adenylyltransferase: FOC45_07925.

Pentose phosphate pathway (Pentose phosphate cycle) (module M00004, partly present)
Step 1: beta-D-Glucose 6-phosphate <=> D-Glucono-1,5-lactone 6-phosphate. Reaction R02736 or R10907.
Step 2: D-Glucono-1,5-lactone 6-phosphate <=> 6-Phospho-D-gluconate. D-Glucono-1,5-lactone 6-phosphate + H2O <=> 6-Phospho-D-gluconate (R02035, EC 3.1.1.31). Catalysed by 6-phosphogluconolactonase: FOC45_01455.
Step 3: 6-Phospho-D-gluconate <=> D-Ribulose 5-phosphate. Reaction R01528 or R10221.
Step 4: D-Ribulose 5-phosphate <=> D-Xylulose 5-phosphate. Reaction R01529 (FOC45_01875), as in step 4 of module M00007.
Step 5: From the product of step 3: D-Ribulose 5-phosphate <=> D-Ribose 5-phosphate. Reaction R01056 (rpiB), as in step 5 of module M00007.
Step 6: D-Ribose 5-phosphate + D-Xylulose 5-phosphate <=> Sedoheptulose 7-phosphate + D-Glyceraldehyde 3-phosphate. Reaction R01641 (FOC45_03445, FOC45_05010), as in step 3 of module M00007.
Step 7: Sedoheptulose 7-phosphate + D-Glyceraldehyde 3-phosphate <=> D-Erythrose 4-phosphate + D-Fructose 6-phosphate. Reaction R08575 (fsa), as in step 2 of module M00007.
Step 8: D-Erythrose 4-phosphate + D-Xylulose 5-phosphate <=> D-Fructose 6-phosphate + D-Glyceraldehyde 3-phosphate. Reaction R01067 (FOC45_03445, FOC45_05010), as in step 1 of module M00007.
Step 9: D-Fructose 6-phosphate <=> alpha-D-Glucose 6-phosphate. Reaction R13199 (FOC45_11885), as in step 2 of module M00001.
Step 10: alpha-D-Glucose 6-phosphate <=> beta-D-Glucose 6-phosphate (R02739, EC 5.3.1.9). Catalysed by glucose-6-phosphate isomerase: FOC45_11885.

Heme biosynthesis, plants and bacteria, glutamate => heme (module M00121, partly present)
Step 1: L-Glutamate <=> L-Glutamyl-tRNA(Glu). tRNA(Glu) + L-Glutamate + ATP <=> L-Glutamyl-tRNA(Glu) + Diphosphate + AMP (R05578, EC 6.1.1.17). Catalysed by glutamyl-tRNA synthetase: FOC45_06755.
Step 2: L-Glutamyl-tRNA(Glu) <=> (S)-4-Amino-5-oxopentanoate. L-Glutamyl-tRNA(Glu) + NADPH + H+ <=> (S)-4-Amino-5-oxopentanoate + tRNA(Glu) + NADP+ (R04109, EC 1.2.1.70). Catalysed by glutamyl-tRNA reductase: hemA (FOC45_08790).
Step 3: (S)-4-Amino-5-oxopentanoate <=> 5-Aminolevulinate. 5-Aminolevulinate <=> (S)-4-Amino-5-oxopentanoate (R02272, EC 5.4.3.8). Catalysed by glutamate-1-semialdehyde 2,1-aminomutase: hemL (FOC45_11580).
Step 4: 5-Aminolevulinate <=> Porphobilinogen. 2 5-Aminolevulinate <=> Porphobilinogen + 2 H2O (R00036, EC 4.2.1.24). Catalysed by porphobilinogen synthase: hemB (FOC45_01295).
Step 5: Porphobilinogen <=> Hydroxymethylbilane. Reaction R00084.
Step 6: Hydroxymethylbilane <=> Uroporphyrinogen III. Hydroxymethylbilane <=> Uroporphyrinogen III + H2O (R03165, EC 4.2.1.75). Catalysed by uroporphyrinogen-III synthase: FOC45_00160, FOC45_01850.
Step 7: Uroporphyrinogen III <=> Coproporphyrinogen III. Uroporphyrinogen III <=> Coproporphyrinogen III + 4 CO2 (R03197, EC 4.1.1.37). Catalysed by uroporphyrinogen decarboxylase: hemE (FOC45_04005).
Step 8: Coproporphyrinogen III <=> Protoporphyrinogen IX. Coproporphyrinogen III + 2 S-Adenosyl-L-methionine <=> Protoporphyrinogen IX + 2 CO2 + 2 L-Methionine + 2 5'-Deoxyadenosine (R06895, EC 1.3.98.3). Catalysed by oxygen-independent coproporphyrinogen III oxidase: hemN (FOC45_04835).
Step 9: Protoporphyrinogen IX <=> Protoporphyrin. Reaction R03222 or R09489 or R12605.
Step 10: Protoporphyrin <=> Heme. Protoporphyrin + Fe2+ <=> Heme + 2 H+ (R00310, EC 4.98.1.1). Catalysed by protoporphyrin/coproporphyrin ferrochelatase: FOC45_09555.

Pimeloyl-ACP biosynthesis, BioC-BioH pathway, malonyl-ACP => pimeloyl-ACP (module M00572, partly present)
Step 1: Malonyl-[acyl-carrier protein] <=> Malonyl-[acp] methyl ester. Reaction R09543.
Step 2: Malonyl-[acp] methyl ester <=> 3-Ketoglutaryl-[acp] methyl ester. Malonyl-[acp] methyl ester + Malonyl-[acyl-carrier protein] <=> 3-Ketoglutaryl-[acp] methyl ester + CO2 + Acyl-carrier protein (R10115, EC 2.3.1.179, 2.3.1.41). Catalysed by 3-oxoacyl-[acyl-carrier-protein] synthase I: FOC45_10350, FOC45_11185; 3-oxoacyl-[acyl-carrier-protein] synthase II: fabF, FOC45_09405, FOC45_10505.
Step 3: 3-Ketoglutaryl-[acp] methyl ester <=> 3-Hydroxyglutaryl-[acp] methyl ester. 3-Ketoglutaryl-[acp] methyl ester + NADPH + H+ <=> 3-Hydroxyglutaryl-[acp] methyl ester + NADP+ (R10116, EC 1.1.1.100). Catalysed by 3-oxoacyl-[acyl-carrier protein] reductase: fabG.
Step 4: 3-Hydroxyglutaryl-[acp] methyl ester <=> Enoylglutaryl-[acp] methyl ester. 3-Hydroxyglutaryl-[acp] methyl ester <=> Enoylglutaryl-[acp] methyl ester + H2O (R10117, EC 4.2.1.59). Catalysed by 3-hydroxyacyl-[acyl-carrier-protein] dehydratase: FOC45_07525.
Step 5: Enoylglutaryl-[acp] methyl ester <=> Glutaryl-[acp] methyl ester. Enoylglutaryl-[acp] methyl ester + NADPH + H+ <=> Glutaryl-[acp] methyl ester + NADP+ (R10118, EC 1.3.1.10). Catalysed by enoyl-[acyl-carrier protein] reductase I: FOC45_02685.
Step 6: Glutaryl-[acp] methyl ester <=> 3-Ketopimeloyl-[acp] methyl ester. Glutaryl-[acp] methyl ester + Malonyl-[acyl-carrier protein] <=> 3-Ketopimeloyl-[acp] methyl ester + CO2 + Acyl-carrier protein (R10119, EC 2.3.1.179, 2.3.1.41). Catalysed by 3-oxoacyl-[acyl-carrier-protein] synthase I: FOC45_10350, FOC45_11185; 3-oxoacyl-[acyl-carrier-protein] synthase II: fabF, FOC45_09405, FOC45_10505.
Step 7: 3-Ketopimeloyl-[acp] methyl ester <=> 3-Hydroxypimeloyl-[acp] methyl ester. 3-Ketopimeloyl-[acp] methyl ester + NADPH + H+ <=> 3-Hydroxypimeloyl-[acp] methyl ester + NADP+ (R10120, EC 1.1.1.100). Catalysed by 3-oxoacyl-[acyl-carrier protein] reductase: fabG.
Step 8: 3-Hydroxypimeloyl-[acp] methyl ester <=> Enoylpimeloyl-[acp] methyl ester. 3-Hydroxypimeloyl-[acp] methyl ester <=> Enoylpimeloyl-[acp] methyl ester + H2O (R10121, EC 4.2.1.59). Catalysed by 3-hydroxyacyl-[acyl-carrier-protein] dehydratase: FOC45_07525.
Step 9: Enoylpimeloyl-[acp] methyl ester <=> Pimeloyl-[acyl-carrier protein] methyl ester. Enoylpimeloyl-[acp] methyl ester + NADPH + H+ <=> Pimeloyl-[acyl-carrier protein] methyl ester + NADP+ (R10122, EC 1.3.1.10). Catalysed by enoyl-[acyl-carrier protein] reductase I: FOC45_02685.
Step 10: Pimeloyl-[acyl-carrier protein] methyl ester <=> Pimeloyl-[acyl-carrier protein]. Reaction R09725.

Menaquinone biosynthesis, chorismate (+ polyprenyl-PP) => menaquinol (module M00116, partly present)
Step 1: Chorismate <=> Isochorismate (R01717, EC 5.4.4.2). Catalysed by isochorismate synthase: FOC45_06250.
Step 2: Isochorismate <=> 2-Succinyl-5-enolpyruvyl-6-hydroxy-3-cyclohexene-1-carboxylate. Isochorismate + 2-Oxoglutarate <=> 2-Succinyl-5-enolpyruvyl-6-hydroxy-3-cyclohexene-1-carboxylate + CO2 (R08165, EC 2.2.1.9). Catalysed by 2-succinyl-5-enolpyruvyl-6-hydroxy-3-cyclohexene-1-carboxylate synthase: menD (FOC45_03830).
Step 3: 2-Succinyl-5-enolpyruvyl-6-hydroxy-3-cyclohexene-1-carboxylate <=> (1R,6R)-6-Hydroxy-2-succinylcyclohexa-2,4-diene-1-carboxylate. Reaction R08166.
Step 4: (1R,6R)-6-Hydroxy-2-succinylcyclohexa-2,4-diene-1-carboxylate <=> 2-Succinylbenzoate. Reaction R04031.
Step 5: 2-Succinylbenzoate <=> 2-Succinylbenzoyl-CoA. ATP + 2-Succinylbenzoate + CoA <=> AMP + Diphosphate + 2-Succinylbenzoyl-CoA (R04030, EC 6.2.1.26). Catalysed by o-succinylbenzoate---CoA ligase: FOC45_08225.
Step 6: 2-Succinylbenzoyl-CoA <=> 1,4-Dihydroxy-2-naphthoyl-CoA. 2-Succinylbenzoyl-CoA <=> 1,4-Dihydroxy-2-naphthoyl-CoA + H2O (R07263, EC 4.1.3.36). Catalysed by naphthoate synthase: FOC45_10380.
Step 7: 1,4-Dihydroxy-2-naphthoyl-CoA <=> 1,4-Dihydroxy-2-naphthoate. 1,4-Dihydroxy-2-naphthoyl-CoA + H2O <=> 1,4-Dihydroxy-2-naphthoate + CoA (R07262, EC 3.1.2.28). Catalysed by 1,4-dihydroxy-2-naphthoyl-CoA hydrolase: FOC45_03720.
Step 8: 1,4-Dihydroxy-2-naphthoate + all-trans-Polyprenyl diphosphate <=> Demethylmenaquinol. all-trans-Polyprenyl diphosphate + 1,4-Dihydroxy-2-naphthoate <=> Demethylmenaquinol + Diphosphate + CO2 (R10757, EC 2.5.1.74). Catalysed by 1,4-dihydroxy-2-naphthoate polyprenyltransferase: menA (FOC45_10480).
Step 9: Demethylmenaquinol <=> Menaquinol. Demethylmenaquinol + S-Adenosyl-L-methionine <=> Menaquinol + S-Adenosyl-L-homocysteine (R09736, EC 2.1.1.163). Catalysed by demethylmenaquinone methyltransferase / 2-methoxy-6-polyprenyl-1,4-benzoquinol methylase: ubiE (FOC45_04315).

Methionine biosynthesis, aspartate => homoserine => methionine (module M00017, partly present)
Step 1: L-Aspartate <=> 4-Phospho-L-aspartate. Reaction R00480 (FOC45_02055, thrA), as in step 1 of module M00016.
Step 2: 4-Phospho-L-aspartate <=> L-Aspartate 4-semialdehyde. Reaction R02291 (FOC45_06590), as in step 2 of module M00016.
Step 3: L-Aspartate 4-semialdehyde <=> L-Homoserine. L-Homoserine + NAD+ <=> L-Aspartate 4-semialdehyde + NADH + H+ (R01773, EC 1.1.1.3). Catalysed by bifunctional aspartokinase / homoserine dehydrogenase 1: thrA. Alternatively: L-Homoserine + NADP+ <=> L-Aspartate 4-semialdehyde + NADPH + H+ (R01775, EC 1.1.1.3). Catalysed by bifunctional aspartokinase / homoserine dehydrogenase 1: thrA.
Step 4: L-Homoserine <=> O-Succinyl-L-homoserine. Succinyl-CoA + L-Homoserine <=> CoA + O-Succinyl-L-homoserine (R01777, EC 2.3.1.46). Catalysed by homoserine O-acetyltransferase/O-succinyltransferase: FOC45_09430.
Step 5: O-Succinyl-L-homoserine <=> L-Cystathionine. Reaction R03260.
Step 6: From the product of step 3: L-Homoserine <=> O-Phospho-L-homoserine. Reaction R01771.
Step 7: O-Phospho-L-homoserine <=> L-Cystathionine. Reaction R13363.
Step 8: L-Cystathionine <=> L-Homocysteine. L-Cystathionine + H2O <=> L-Homocysteine + Ammonia + Pyruvate (R01286, EC 4.4.1.13). Catalysed by cysteine-S-conjugate beta-lyase: FOC45_03120.
Step 9: L-Homocysteine <=> L-Methionine. 5-Methyltetrahydropteroyltri-L-glutamate + L-Homocysteine <=> Tetrahydropteroyltri-L-glutamate + L-Methionine (R04405, EC 2.1.1.14). Catalysed by 5-methyltetrahydropteroyltriglutamate--homocysteine methyltransferase: metE (FOC45_02130).

De novo pyrimidine biosynthesis, glutamine (+ PRPP) => UMP (module M00051, partly present)
Step 1: L-Glutamine <=> Carbamoyl phosphate. 2 ATP + L-Glutamine + HCO3- + H2O <=> 2 ADP + Orthophosphate + L-Glutamate + Carbamoyl phosphate (R00575, EC 6.3.5.5). Catalysed by carbamoyl-phosphate synthase large subunit: carB (FOC45_08030); carbamoyl-phosphate synthase small subunit: carA (FOC45_02200).
Step 2: Carbamoyl phosphate <=> N-Carbamoyl-L-aspartate. Carbamoyl phosphate + L-Aspartate <=> Orthophosphate + N-Carbamoyl-L-aspartate (R01397, EC 2.1.3.2). Catalysed by aspartate carbamoyltransferase catalytic subunit: FOC45_02310.
Step 3: N-Carbamoyl-L-aspartate <=> (S)-Dihydroorotate. (S)-Dihydroorotate + H2O <=> N-Carbamoyl-L-aspartate (R01993, EC 3.5.2.3). Catalysed by dihydroorotase: FOC45_00175, FOC45_05055.
Step 4: (S)-Dihydroorotate <=> Orotate. (S)-Dihydroorotate + Quinone <=> Orotate + Hydroquinone (R01868, EC 1.3.5.2). Catalysed by dihydroorotate dehydrogenase: FOC45_05955.
Step 5: Orotate + 5-Phospho-alpha-D-ribose 1-diphosphate <=> Orotidine 5'-phosphate. Orotidine 5'-phosphate + Diphosphate <=> Orotate + 5-Phospho-alpha-D-ribose 1-diphosphate (R01870, EC 2.4.2.10). Catalysed by orotate phosphoribosyltransferase: FOC45_05145.
Step 6: Orotidine 5'-phosphate <=> UMP. Orotidine 5'-phosphate <=> UMP + CO2 (R00965, EC 4.1.1.23). Catalysed by orotidine-5'-phosphate decarboxylase: pyrF (FOC45_03670).

Shikimate pathway, phosphoenolpyruvate + erythrose-4P => chorismate (module M00022, partly present)
Step 1: Phosphoenolpyruvate + D-Erythrose 4-phosphate <=> 2-Dehydro-3-deoxy-D-arabino-heptonate 7-phosphate. Reaction R01826.
Step 2: 2-Dehydro-3-deoxy-D-arabino-heptonate 7-phosphate <=> 3-Dehydroquinate. 2-Dehydro-3-deoxy-D-arabino-heptonate 7-phosphate <=> 3-Dehydroquinate + Orthophosphate (R03083, EC 4.2.3.4). Catalysed by 3-dehydroquinate synthase: aroB (FOC45_02895).
Step 3: 3-Dehydroquinate <=> 3-Dehydroshikimate. 3-Dehydroquinate <=> 3-Dehydroshikimate + H2O (R03084, EC 4.2.1.10). Catalysed by 3-dehydroquinate dehydratase II: aroQ (FOC45_07705).
Step 4: 3-Dehydroshikimate <=> Shikimate. Reaction R02413.
Step 5: Shikimate <=> Shikimate 3-phosphate. ATP + Shikimate <=> ADP + Shikimate 3-phosphate (R02412, EC 2.7.1.71). Catalysed by shikimate kinase: FOC45_03490.
Step 6: Shikimate 3-phosphate <=> 5-O-(1-Carboxyvinyl)-3-phosphoshikimate. Phosphoenolpyruvate + Shikimate 3-phosphate <=> Orthophosphate + 5-O-(1-Carboxyvinyl)-3-phosphoshikimate (R03460, EC 2.5.1.19). Catalysed by 3-phosphoshikimate 1-carboxyvinyltransferase: FOC45_01835.
Step 7: 5-O-(1-Carboxyvinyl)-3-phosphoshikimate <=> Chorismate. 5-O-(1-Carboxyvinyl)-3-phosphoshikimate <=> Chorismate + Orthophosphate (R01714, EC 4.2.3.5). Catalysed by chorismate synthase: aroC (FOC45_05160).

Guanine ribonucleotide biosynthesis, IMP => GDP,GTP (module M00050, partly present)
Step 1: IMP <=> Xanthosine 5'-phosphate. IMP + NAD+ + H2O <=> Xanthosine 5'-phosphate + NADH + H+ (R01130, EC 1.1.1.205). Catalysed by IMP dehydrogenase: guaB (FOC45_04160).
Step 2: Xanthosine 5'-phosphate <=> GMP. ATP + Xanthosine 5'-phosphate + Ammonia <=> AMP + Diphosphate + GMP (R01230, EC 6.3.5.2). Catalysed by GMP synthase (glutamine-hydrolysing): guaA (FOC45_04105). Alternatively: ATP + Xanthosine 5'-phosphate + L-Glutamine + H2O <=> AMP + Diphosphate + GMP + L-Glutamate (R01231, EC 6.3.5.2). Catalysed by GMP synthase (glutamine-hydrolysing): guaA.
Step 3: GMP <=> GDP. ATP + GMP <=> ADP + GDP (R00332, EC 2.7.4.8). Catalysed by guanylate kinase: FOC45_05525.
Step 4: GDP <=> GTP. Reaction R00330.

Deoxyribonucleotide biosynthesis, ADP/GDP/CDP/UDP => dATP/dGTP/dCTP/dUTP (module M00053, partly present)
Step 1: ADP <=> dADP. dADP + Thioredoxin disulfide + H2O <=> Thioredoxin + ADP (R02017, EC 1.17.4.1). Catalysed by ribonucleoside-diphosphate reductase alpha chain: FOC45_05220, FOC45_05625; ribonucleoside-diphosphate reductase beta chain: FOC45_05615, FOC45_10815.
Step 2: dADP <=> dATP. Reaction R01137.
Step 3: New starting compound: GDP <=> dGDP. dGDP + Thioredoxin disulfide + H2O <=> GDP + Thioredoxin (R02019, EC 1.17.4.1). Catalysed by ribonucleoside-diphosphate reductase alpha chain: FOC45_05220, FOC45_05625; ribonucleoside-diphosphate reductase beta chain: FOC45_05615, FOC45_10815.
Step 4: dGDP <=> dGTP. Reaction R01857.
Step 5: New starting compound: CDP <=> dCDP. dCDP + Thioredoxin disulfide + H2O <=> Thioredoxin + CDP (R02024, EC 1.17.4.1). Catalysed by ribonucleoside-diphosphate reductase alpha chain: FOC45_05220, FOC45_05625; ribonucleoside-diphosphate reductase beta chain: FOC45_05615, FOC45_10815.
Step 6: dCDP <=> dCTP. Reaction R02326.
Step 7: New starting compound: UDP <=> dUDP. dUDP + Thioredoxin disulfide + H2O <=> Thioredoxin + UDP (R02018, EC 1.17.4.1). Catalysed by ribonucleoside-diphosphate reductase alpha chain: FOC45_05220, FOC45_05625; ribonucleoside-diphosphate reductase beta chain: FOC45_05615, FOC45_10815.
Step 8: dUDP <=> dUTP. Reaction R02331.

Pantothenate biosynthesis, valine/L-aspartate => pantothenate (module M00119, partly present)
Step 1: L-Valine <=> 3-Methyl-2-oxobutanoic acid. L-Valine + 2-Oxoglutarate <=> 3-Methyl-2-oxobutanoic acid + L-Glutamate (R01214, EC 2.6.1.42). Catalysed by branched-chain amino acid aminotransferase: FOC45_00560, FOC45_02940.
Step 2: 3-Methyl-2-oxobutanoic acid <=> 2-Dehydropantoate. 5,10-Methylenetetrahydrofolate + 3-Methyl-2-oxobutanoic acid + H2O <=> Tetrahydrofolate + 2-Dehydropantoate (R01226, EC 2.1.2.11). Catalysed by 3-methyl-2-oxobutanoate hydroxymethyltransferase: panB (FOC45_02555).
Step 3: 2-Dehydropantoate <=> (R)-Pantoate. Reaction R02472.
Step 4: New starting compound: L-Aspartate <=> beta-Alanine. L-Aspartate <=> beta-Alanine + CO2 (R00489, EC 4.1.1.11). Catalysed by aspartate 1-decarboxylase: FOC45_07235.
Step 5: (R)-Pantoate + beta-Alanine <=> Pantothenate. ATP + (R)-Pantoate + beta-Alanine <=> AMP + Diphosphate + Pantothenate (R02473, EC 6.3.2.1). Catalysed by pantoate--beta-alanine ligase: FOC45_02805.

Molybdenum cofactor biosynthesis, GTP => molybdenum cofactor (module M00880, partly present)
Step 1: GTP <=> (8S)-3',8-Cyclo-7,8-dihydroguanosine 5'-triphosphate. GTP + S-Adenosyl-L-methionine + Reduced acceptor <=> (8S)-3',8-Cyclo-7,8-dihydroguanosine 5'-triphosphate + 5'-Deoxyadenosine + L-Methionine + Acceptor (R09394, EC 4.1.99.22). Catalysed by GTP 3',8-cyclase: moaA (FOC45_06330).
Step 2: (8S)-3',8-Cyclo-7,8-dihydroguanosine 5'-triphosphate <=> Precursor Z. (8S)-3',8-Cyclo-7,8-dihydroguanosine 5'-triphosphate + H2O <=> Precursor Z + Diphosphate (R11372, EC 4.6.1.17). Catalysed by cyclic pyranopterin monophosphate synthase: FOC45_06010.
Step 3: Precursor Z <=> Molybdopterin. Precursor Z + 2 Thiocarboxy-[sulfur-carrier protein] <=> Molybdopterin + 2 Sulfur-carrier protein (R09395, EC 2.8.1.12). Catalysed by molybdopterin synthase catalytic subunit: FOC45_06015.
Step 4: Molybdopterin <=> Adenylated molybdopterin. Reaction R09726.
Step 5: Adenylated molybdopterin <=> Molybdoenzyme molybdenum cofactor. Adenylated molybdopterin + Molybdate <=> Molybdoenzyme molybdenum cofactor + AMP + H2O (R09735, EC 2.10.1.1). Catalysed by molybdopterin molybdotransferase: FOC45_06380.

UDP-MurNAc biosynthesis, Fru-6P => UDP-MurNAc (module M00995, partly present)
Step 1: D-Fructose 6-phosphate <=> D-Glucosamine 6-phosphate. L-Glutamine + D-Fructose 6-phosphate <=> L-Glutamate + D-Glucosamine 6-phosphate (R00768, EC 2.6.1.16). Catalysed by glutamine---fructose-6-phosphate transaminase (isomerizing): glmS (FOC45_07935).
Step 2: D-Glucosamine 6-phosphate <=> alpha-D-Glucosamine 1-phosphate. Reaction R02060.
Step 3: alpha-D-Glucosamine 1-phosphate <=> N-Acetyl-alpha-D-glucosamine 1-phosphate. Reaction R05332.
Step 4: N-Acetyl-alpha-D-glucosamine 1-phosphate <=> UDP-N-acetyl-alpha-D-glucosamine. Reaction R00416.
Step 5: UDP-N-acetyl-alpha-D-glucosamine <=> UDP-N-acetyl-3-(1-carboxyvinyl)-D-glucosamine. Phosphoenolpyruvate + UDP-N-acetyl-alpha-D-glucosamine <=> UDP-N-acetyl-3-(1-carboxyvinyl)-D-glucosamine + Orthophosphate (R00660, EC 2.5.1.7). Catalysed by UDP-N-acetylglucosamine 1-carboxyvinyltransferase: murA (FOC45_03125).
Step 6: UDP-N-acetyl-3-(1-carboxyvinyl)-D-glucosamine <=> UDP-N-acetylmuramate. UDP-N-acetylmuramate + NAD+ <=> UDP-N-acetyl-3-(1-carboxyvinyl)-D-glucosamine + NADH + H+ (R03191, EC 1.3.1.98). Catalysed by UDP-N-acetylmuramate dehydrogenase: murB (FOC45_07010). Alternatively: UDP-N-acetylmuramate + NADP+ <=> UDP-N-acetyl-3-(1-carboxyvinyl)-D-glucosamine + NADPH + H+ (R03192, EC 1.3.1.98). Catalysed by UDP-N-acetylmuramate dehydrogenase: murB.

Methionine degradation (module M00035, partly present)
Step 1: L-Methionine <=> S-Adenosyl-L-methionine. Orthophosphate + Diphosphate + S-Adenosyl-L-methionine <=> ATP + L-Methionine + H2O (R00177, EC 2.5.1.6). Catalysed by S-adenosylmethionine synthetase: FOC45_07600.
Step 2: S-Adenosyl-L-methionine <=> S-Adenosyl-L-homocysteine. S-Adenosyl-L-methionine + DNA cytosine <=> S-Adenosyl-L-homocysteine + 5-Methylcytosine in DNA (R04858, EC 2.1.1.37). Catalysed by DNA (cytosine-5)-methyltransferase 1: dcm (FOC45_06845), dcm (FOC45_07060), dcm (FOC45_09510).
Step 3: S-Adenosyl-L-homocysteine <=> L-Homocysteine. Reaction R00192.
Step 4: L-Serine + L-Homocysteine <=> L-Cystathionine. L-Serine + L-Homocysteine <=> L-Cystathionine + H2O (R01290, EC 4.2.1.22). Catalysed by cystathionine beta-synthase: FOC45_03245.
